GCF_009874195.1 (pascalaldo/bigg_models_data): Alternate Carbon Metabolism
Organism: an organism or community that the file does not name
81 reactions and 114 genes.
The model file names no subsystems; reactions are grouped by the subsystem or pathway that their identifiers have in BiGG, VMH, KEGG or MetaCyc, so a group may be only a fragment of its pathway.

1. 1,3-propanediol dehydrogenase
   3-Hydroxypropanal + H+ + NADPH ⇌ 1,3-Propanediol + NADP+  (cytosol)
   Genes: CLOINNGCF_009874195_08905

2. Arbutin 6-phosphate glucohydrolase, EC 3.2.1.86
   Arbutin 6-phosphate + H2O → D-Glucose 6-phosphate + Hydroquinone  (cytosol)
   Genes: CLOINNGCF_009874195_03740 or CLOINNGCF_009874195_10995 or CLOINNGCF_009874195_13340 or CLOINNGCF_009874195_13790 or CLOINNGCF_009874195_15790 or (CLOINNGCF_009874195_10995 and CLOINNGCF_009874195_13340)
   MetaNetX MNXR95165

3. Phosphoglucomutase, EC 5.4.2.2, 5.4.2.5, 5.4.2.8
   D-Glucose 1-phosphate ⇌ D-Glucose 6-phosphate  (cytosol)
   Genes: CLOINNGCF_009874195_01025 or CLOINNGCF_009874195_10175 or CLOINNGCF_009874195_13310 or CLOINNGCF_009874195_18020 or CLOINNGCF_009874195_21805
   KEGG R08639; MetaNetX MNXR102548

4. Acetyl-CoA:acetoacetyl-CoA transferase, EC 2.8.3.8, 2.8.3.9
   Acetoacetate + Acetyl-CoA → Acetoacetyl-CoA + Acetate  (cytosol)
   Genes: CLOINNGCF_009874195_16255
   Rhea 27806, 27807; KEGG R01359; MetaNetX MNXR95193

5. Adenosine hydrolase, EC 3.2.2.1, 3.2.2.7, 3.2.2.8
   Adenosine + H2O → Adenine + D-Ribose  (cytosol)
   Genes: CLOINNGCF_009874195_16055
   Rhea 18669, 18670; KEGG R01245; MetaNetX MNXR95459

6. Ribokinase, EC 2.7.1.15
   ATP + D-Ribose → ADP + H+ + Alpha-D-Ribose 5-phosphate  (cytosol)
   Genes: CLOINNGCF_009874195_16060 or CLOINNGCF_009874195_20585 or CLOINNGCF_009874195_21995
   MetaNetX MNXR103431

7. Phosphopentomutase, EC 5.4.2.2, 5.4.2.7
   Alpha-D-Ribose 1-phosphate ⇌ Alpha-D-Ribose 5-phosphate  (cytosol)
   Genes: CLOINNGCF_009874195_02585 or CLOINNGCF_009874195_18075
   MetaNetX MNXR103115

8. Ribose 5-phosphate phosphatase
   H2O + Alpha-D-Ribose 5-phosphate → Phosphate + D-Ribose  (cytosol)
   Genes: CLOINNGCF_009874195_03395 or CLOINNGCF_009874195_14780 or CLOINNGCF_009874195_17885 or CLOINNGCF_009874195_21695 or CLOINNGCF_009874195_21805
   MetaNetX MNXR103410

9. Alcohol dehydrogenase (butanol), EC 1.1.1.-
   Butanol + NAD+ ⇌ Butanal + H+ + NADH  (cytosol)
   Rhea 33199, 33200; KEGG R03544; MetaNetX MNXR95728

10. Allantoate amidohydrolase, EC 3.5.3.9
   Allantoate + 2 H2O + 2 H+ → CO2 + 2 Ammonium + (-)-Ureidoglycolate  (cytosol)
   Genes: CLOINNGCF_009874195_03920
   Rhea 32279, 32280; MetaNetX MNXR95768

11. N-acetylmannosamine 6-phosphate epimerase, EC 5.1.3.9
   N-Acetyl-D-mannosamine 6-phosphate ⇌ N-Acetyl-D-glucosamine 6-phosphate  (cytosol)
   Genes: CLOINNGCF_009874195_07430 or CLOINNGCF_009874195_10625
   Rhea 25257, 25258; KEGG R02087; MetaNetX MNXR95804

12. N-acetylglucosamine-6-phosphate deacetylase, EC 3.5.1.25
   N-Acetyl-D-glucosamine 6-phosphate + H2O → Acetate + D-Glucosamine 6-phosphate  (cytosol)
   Genes: CLOINNGCF_009874195_00730 or CLOINNGCF_009874195_03360 or CLOINNGCF_009874195_04460
   Rhea 22936, 22937; KEGG R02059; MetaNetX MNXR95528

13. Glucosamine-6-phosphate deaminase, EC 3.5.99.6
   D-Glucosamine 6-phosphate + H2O → D-Fructose 6-phosphate + Ammonium  (cytosol)
   Genes: CLOINNGCF_009874195_03380 or CLOINNGCF_009874195_16105 or CLOINNGCF_009874195_19975
   KEGG R00765; MetaNetX MNXR99905

14. D-fructose 6-phosphate phosphatase
   D-Fructose 6-phosphate + H2O → D-Fructose + Phosphate  (cytosol)
   Genes: CLOINNGCF_009874195_03395 or CLOINNGCF_009874195_10845 or CLOINNGCF_009874195_14780 or CLOINNGCF_009874195_17885 or CLOINNGCF_009874195_21695 or CLOINNGCF_009874195_21805
   MetaNetX MNXR99077

15. Hexokinase (D-fructose:ATP), EC 2.7.1.1, 2.7.1.4
   ATP + D-Fructose → ADP + D-Fructose 6-phosphate + H+  (cytosol)
   Genes: CLOINNGCF_009874195_14365
   KEGG R00867; MetaNetX MNXR100614

16. Mannitol-1-phosphate 5-dehydrogenase, EC 1.1.1.17
   D-Mannitol 1-phosphate + NAD+ ⇌ D-Fructose 6-phosphate + H+ + NADH  (cytosol)
   Genes: CLOINNGCF_009874195_07010 or CLOINNGCF_009874195_07130 or CLOINNGCF_009874195_07135 or CLOINNGCF_009874195_11180
   Rhea 19661, 19662; KEGG R02703; MetaNetX MNXR101311

17. Mannose-6-phosphate isomerase, EC 5.3.1.8
   D-Mannose 6-phosphate ⇌ D-Fructose 6-phosphate  (cytosol)
   Genes: CLOINNGCF_009874195_10530 or CLOINNGCF_009874195_11200 or CLOINNGCF_009874195_12480 or CLOINNGCF_009874195_17190
   KEGG R01819; MetaNetX MNXR101382

18. Sorbitol-6-phosphate dehydrogenase, EC 1.1.1.140
   NAD+ + D-Sorbitol 6-phosphate ⇌ D-Fructose 6-phosphate + H+ + NADH  (cytosol)
   Genes: CLOINNGCF_009874195_15115
   Rhea 19837, 19838; KEGG R05607; MetaNetX MNXR104285

19. L-ascorbate 6-phosphate lactonase, EC 3.1.1.-
   L-ascorbate-6-phosphate + H2O → 3-keto-L-gulonate-6-phosphate + H+  (cytosol)
   Genes: CLOINNGCF_009874195_13585
   Rhea 28803, 28804; KEGG R07677; MetaNetX MNXR138067

20. 3-keto-L-gulonate 6-phosphate decarboxylase, EC 4.1.1.85
   3-keto-L-gulonate-6-phosphate + H+ → CO2 + L-Xylulose 5-phosphate  (cytosol)
   Rhea 14353, 14354; KEGG R07125; MetaNetX MNXR100935

21. L-xylulose 5-phosphate 3-epimerase, EC 5.-.-.-, 5.1.3.22
   L-Xylulose 5-phosphate → L-Ribulose 5-phosphate  (cytosol)
   Genes: CLOINNGCF_009874195_13555
   Rhea 18497, 18498; KEGG R03244; MetaNetX MNXR105224

22. L-ribulose-phosphate 4-epimerase, EC 5.1.3.4
   L-Ribulose 5-phosphate ⇌ D-Xylulose 5-phosphate  (cytosol)
   Genes: CLOINNGCF_009874195_03170 or CLOINNGCF_009874195_13375 or CLOINNGCF_009874195_13560
   Rhea 22368, 22369; KEGG R05850; MetaNetX MNXR103434

23. 6-phospho-beta-glucosidase
   6-Phospho-beta-D-glucosyl-(1,4)-D-glucose + H2O → D-Glucose 6-phosphate + D-Glucose  (cytosol)
   Genes: CLOINNGCF_009874195_10995 or CLOINNGCF_009874195_13340 or CLOINNGCF_009874195_13790 or CLOINNGCF_009874195_15790
   MetaNetX MNXR96242

24. 3,5-cyclic-nucleotide phosphodiesterase
   Cyclic diguanosine monophosphate + H2O → 5-Phosphoguanylyl(3->5)guanosine + H+  (cytosol)
   Genes: CLOINNGCF_009874195_03215 or CLOINNGCF_009874195_03285 or CLOINNGCF_009874195_05855 or CLOINNGCF_009874195_06350 or CLOINNGCF_009874195_06420 or CLOINNGCF_009874195_09730 or CLOINNGCF_009874195_16890 or CLOINNGCF_009874195_16895 or CLOINNGCF_009874195_17665
   MetaNetX MNXR96524

25. Cytidine hydrolase, EC 3.2.2.3, 3.2.2.8
   Cytidine + H2O → Cytosine + D-Ribose  (cytosol)
   Genes: CLOINNGCF_009874195_16055
   Rhea 27958, 27959; KEGG R02137; MetaNetX MNXR97040

26. Diacetylchitobiose-6-phosphate hydrolase
   Diacetylchitobiose-6-phosphate + H2O → N-Acetyl-D-glucosamine 6-phosphate + N-Acetyl-D-glucosamine  (cytosol)
   Genes: CLOINNGCF_009874195_17265
   MetaNetX MNXR96671

27. Deoxyribokinase, EC 2.7.1.15
   ATP + Deoxyribose → 2-Deoxy-D-ribose 5-phosphate + ADP + H+  (cytosol)
   Genes: CLOINNGCF_009874195_20585
   KEGG R02750; MetaNetX MNXR97781

28. Deoxyribose-phosphate aldolase, EC 4.1.2.4
   2-Deoxy-D-ribose 5-phosphate → Acetaldehyde + Glyceraldehyde 3-phosphate  (cytosol)
   Genes: CLOINNGCF_009874195_09045 or CLOINNGCF_009874195_12525
   Rhea 12821, 12822; KEGG R01066; MetaNetX MNXR97787

29. Aldehyde dehydrogenase (acetaldehyde, NAD), EC 1.2.1.3, 1.2.1.5
   Acetaldehyde + H2O + NAD+ → Acetate + 2 H+ + NADH  (cytosol)
   Genes: CLOINNGCF_009874195_19340
   Rhea 25294, 25295; KEGG R00710; MetaNetX MNXR95749

30. Aldehyde dehydrogenase (acetaldehyde, NADP), EC 1.2.1.-, 1.2.1.4, 1.2.1.5
   Acetaldehyde + H2O + NADP+ → Acetate + 2 H+ + NADPH  (cytosol)
   Genes: CLOINNGCF_009874195_08905
   Rhea 25298, 25299; KEGG R00711; MetaNetX MNXR95750

31. Glyceraldehyde-3-phosphate phosphatase
   Glyceraldehyde 3-phosphate + H2O → D-Glyceraldehyde + Phosphate  (cytosol)
   Genes: CLOINNGCF_009874195_21805

32. Alcohol dehydrogenase (glycerol), EC 1.1.1.21, 1.1.1.72
   D-Glyceraldehyde + H+ + NADH ⇌ Glycerol + NAD+  (cytosol)
   Genes: CLOINNGCF_009874195_04095
   Rhea 30027, 30028; KEGG R01036; MetaNetX MNXR95709

33. Glycerol dehydrogenase, EC 1.1.1.6
   Glycerol + NAD+ → Dihydroxyacetone + H+ + NADH  (cytosol)
   Genes: CLOINNGCF_009874195_09235
   Rhea 13769, 13770; KEGG R01034; MetaNetX MNXR100326

34. Dihydroxyacetone phosphotransferase, EC 2.7.1.121
   Dihydroxyacetone + Phosphoenolpyruvate → Dihydroxyacetone phosphate + Pyruvate  (cytosol)
   Genes: CLOINNGCF_009874195_08410 or (CLOINNGCF_009874195_04110 and CLOINNGCF_009874195_08415) or (CLOINNGCF_009874195_11250 and CLOINNGCF_009874195_11915 and CLOINNGCF_009874195_15025)
   Rhea 18381, 18382; KEGG R01012; MetaNetX MNXR97364

35. Alkaline phosphatase, EC 3.1.3.1, 3.1.3.2
   Dihydroxyacetone phosphate + H2O → Dihydroxyacetone + Phosphate  (cytosol)
   Genes: CLOINNGCF_009874195_21805
   Rhea 51728, 51729; KEGG R01010; MetaNetX MNXR95764

36. L-fuculose 1-phosphate aldolase, EC 4.1.2.17
   L-Fuculose 1-phosphate ⇌ Dihydroxyacetone phosphate + L-Lactaldehyde  (cytosol)
   Genes: CLOINNGCF_009874195_00890 or CLOINNGCF_009874195_04120 or CLOINNGCF_009874195_08110
   Rhea 12933, 12934; KEGG R02262; MetaNetX MNXR99470

37. Glycerol-3-phosphate dehydrogenase (NADP), EC 1.1.1.94
   Glycerol 3-phosphate + NADP+ ⇌ Dihydroxyacetone phosphate + H+ + NADPH  (cytosol)
   Genes: CLOINNGCF_009874195_11930
   Rhea 11096, 11097; KEGG R00844; MetaNetX MNXR99877

38. Tagatose-bisphosphate aldolase, EC 4.1.2.40
   D-Tagatose 1,6-biphosphate ⇌ Dihydroxyacetone phosphate + Glyceraldehyde 3-phosphate  (cytosol)
   Genes: CLOINNGCF_009874195_00900 or CLOINNGCF_009874195_15090 or (CLOINNGCF_009874195_06680 and CLOINNGCF_009874195_15090)
   Rhea 22948, 22949; KEGG R01069; MetaNetX MNXR104798

39. Lactaldehyde dehydrogenase, EC 1.2.1.22
   H2O + L-Lactaldehyde + NAD+ → 2 H+ + L-Lactate + NADH  (cytosol)
   Genes: CLOINNGCF_009874195_19340
   Rhea 14277, 14278; KEGG R01446; MetaNetX MNXR101018

40. Glycerol kinase, EC 2.7.1.30
   ATP + Glycerol → ADP + Glycerol 3-phosphate + H+  (cytosol)
   Genes: CLOINNGCF_009874195_15635
   Rhea 21644, 21645; KEGG R00847; MetaNetX MNXR100348

41. Glycerol-3-phosphatase, EC 3.1.3.2, 3.1.3.21
   Glycerol 3-phosphate + H2O → Glycerol + Phosphate  (cytosol)
   Genes: CLOINNGCF_009874195_14780 or CLOINNGCF_009874195_21695
   KEGG R00841; MetaNetX MNXR99894

42. Phosphopentomutase 2 (deoxyribose), EC 5.4.2.7
   2-Deoxy-D-ribose 1-phosphate ⇌ 2-Deoxy-D-ribose 5-phosphate  (cytosol)
   Genes: CLOINNGCF_009874195_02585
   Rhea 25205, 25206; KEGG R02749; MetaNetX MNXR103116

43. D-fructose 1-phosphate phosphatase
   D-Fructose 1-phosphate + H2O → D-Fructose + Phosphate  (cytosol)
   Genes: CLOINNGCF_009874195_03395 or CLOINNGCF_009874195_14780 or CLOINNGCF_009874195_17885 or CLOINNGCF_009874195_21805

44. Beta-fructofuranosidase, EC 3.2.1.26
   H2O + Sucrose 6-phosphate → D-Fructose + D-Glucose 6-phosphate  (cytosol)
   Genes: CLOINNGCF_009874195_14370
   KEGG R03921; MetaNetX MNXR99590

45. Fructose-1-phosphate kinase, EC 2.7.1.56
   ATP + D-Fructose 1-phosphate → ADP + D-Fructose 1,6-bisphosphate + H+  (cytosol)
   Genes: CLOINNGCF_009874195_10520 or CLOINNGCF_009874195_14300
   Rhea 14213, 14214; MetaNetX MNXR99652

46. Aldose-1-epimerase, EC 5.1.3.3
   Beta D-Galactose → D-Galactose  (periplasm)
   Genes: CLOINNGCF_009874195_10405
   Rhea 28675, 28676; MetaNetX MNXR99987

47. A-galactosidase (melibiose), EC 3.2.1.22
   H2O + Melibiose → D-Galactose + D-Glucose  (cytosol)
   Genes: CLOINNGCF_009874195_00715
   MetaNetX MNXR138470

48. Galactokinase, EC 2.7.1.6
   ATP + D-Galactose ⇌ ADP + Alpha-D-Galactose 1-phosphate + H+  (cytosol)
   Genes: CLOINNGCF_009874195_10410
   Rhea 13553, 13554; KEGG R01092; MetaNetX MNXR99985

49. Galactitol-1-phosphate dehydrogenase, EC 1.1.1.251
   Galactitol 1-phosphate + NAD+ ⇌ H+ + NADH + D-Tagatose 6-phosphate  (cytosol)
   Genes: CLOINNGCF_009874195_10115 or CLOINNGCF_009874195_13170 or CLOINNGCF_009874195_13405
   KEGG R05571; MetaNetX MNXR100275

50. Phosphofructokinase, EC 2.7.1.11, 2.7.1.144, 2.7.1.56
   ATP + D-Tagatose 6-phosphate → ADP + H+ + D-Tagatose 1,6-biphosphate  (cytosol)
   Genes: CLOINNGCF_009874195_14300 or CLOINNGCF_009874195_14910
   Rhea 12420, 12421; KEGG R03236; MetaNetX MNXR102509

51. Phosphogluconate phosphatase
   6-Phospho-D-gluconate + H2O → D-Gluconate + Phosphate  (cytosol)
   Genes: CLOINNGCF_009874195_21805

52. 5-keto-D-gluconate 5-reductase
   D-Gluconate + NAD+ ⇌ 5-Dehydro-D-gluconate + H+ + NADH  (cytosol)
   Genes: CLOINNGCF_009874195_10820

53. Hydroxypyruvate reductase (NADH), EC 1.1.1.26, 1.1.1.29, 1.1.1.81
   H+ + Hydroxypyruvate + NADH → (R)-Glycerate + NAD+  (cytosol)
   Genes: CLOINNGCF_009874195_00030 or CLOINNGCF_009874195_07075
   Rhea 17905, 17906; KEGG R01388; MetaNetX MNXR100325

54. Ketoinositol reductase
   2-Inosose + H+ + NADPH → Myo-Inositol + NADP+  (cytosol)
   Genes: CLOINNGCF_009874195_10780 or CLOINNGCF_009874195_12340
   MetaNetX MNXR100838

55. 2-O-alpha-mannosyl-6-phosphate-D-glycerate hydrolase, EC 3.2.1.170
   H2O + 2(alpha-D-Mannosyl-6-phosphate)-D-glycerate → (R)-Glycerate + D-Mannose 6-phosphate  (cytosol)
   Genes: CLOINNGCF_009874195_18890
   KEGG R09645; MetaNetX MNXR101397

56. Mannose 6-phosphate phosphatase
   H2O + D-Mannose 6-phosphate → D-Mannose + Phosphate  (cytosol)
   Genes: CLOINNGCF_009874195_03395 or CLOINNGCF_009874195_10845 or CLOINNGCF_009874195_14780 or CLOINNGCF_009874195_21695 or CLOINNGCF_009874195_21805
   Rhea 28554, 28555; MetaNetX MNXR101671

57. Hexokinase (D-mannose:ATP), EC 2.7.1.1, 2.7.1.7
   ATP + D-Mannose → ADP + H+ + D-Mannose 6-phosphate  (cytosol)
   Genes: CLOINNGCF_009874195_10760
   Rhea 11028, 11029; KEGG R01326; MetaNetX MNXR95795

58. Phosphomannomutase, EC 5.4.2.8
   D-Mannose 1-phosphate ⇌ D-Mannose 6-phosphate  (cytosol)
   Genes: CLOINNGCF_009874195_11920
   Rhea 11140, 11141; KEGG R01818; MetaNetX MNXR101729

59. 2-Oxobutanoate formate lyase, EC 2.3.1.54
   2-Oxobutanoate + CoA → Formate + Propanoyl-CoA  (cytosol)
   Genes: CLOINNGCF_009874195_02800 or CLOINNGCF_009874195_20435 or (CLOINNGCF_009874195_02805 and CLOINNGCF_009874195_02985) or (CLOINNGCF_009874195_02805 and CLOINNGCF_009874195_18005) or (CLOINNGCF_009874195_06705 and CLOINNGCF_009874195_06715)
   Rhea 28054, 28055; KEGG R06987; MetaNetX MNXR102135

60. Phosphate acetyltransferase, EC 2.3.1.222, 2.3.1.8
   Phosphate + Propanoyl-CoA → CoA + Propanoyl phosphate  (cytosol)
   Genes: CLOINNGCF_009874195_22010
   Rhea 28046, 28047; KEGG R00921; MetaNetX MNXR102416

61. Propionate kinase, EC 2.7.2.15
   ADP + Propanoyl phosphate ⇌ ATP + Propionate (n-C3:0)  (cytosol)
   Genes: CLOINNGCF_009874195_21380
   MetaNetX MNXR95897

62. Phosphoglycolate phosphatase, EC 3.1.3.18
   2-Phosphoglycolate + H2O → Glycolate + Phosphate  (cytosol)
   Genes: CLOINNGCF_009874195_10770 or CLOINNGCF_009874195_16025 or CLOINNGCF_009874195_16510
   Rhea 14369, 14370; KEGG R01334; MetaNetX MNXR102543

63. Glycolate oxidase
   Glycolate + Menaquinone 8 → Glyoxylate + Menaquinol 8  (cytosol)
   MetaNetX MNXR100340

64. Glycine transaminase, EC 2.6.1.4, 2.6.1.44
   L-Glutamate + Glyoxylate → 2-Oxoglutarate + Glycine  (cytosol)
   Genes: CLOINNGCF_009874195_19185
   Rhea 14089, 14090; KEGG R00372; MetaNetX MNXR100364

65. Glycolate oxidase
   2-Demethylmenaquinone 8 + Glycolate → 2-Demethylmenaquinol 8 + Glyoxylate  (cytosol)
   MetaNetX MNXR100341

66. Sucrose hydrolyzing enzyme, EC 2.4.1.10, 2.4.1.4, 2.4.1.9, 3.2.1.10, 3.2.1.20, 3.2.1.26, 3.2.1.48
   H2O + Sucrose → D-Fructose + D-Glucose  (cytosol)
   Genes: CLOINNGCF_009874195_14370
   KEGG R00801, R06087; MetaNetX MNXR104638

67. Trehalose-6-phosphate hydrolase, EC 3.2.1.122, 3.2.1.93
   H2O + Alpha,alpha'-Trehalose 6-phosphate → D-Glucose 6-phosphate + D-Glucose  (cytosol)
   Genes: CLOINNGCF_009874195_13685
   Rhea 23008, 23009; KEGG R00837, R06113; MetaNetX MNXR104925

68. Alpha,alpha-trehalase (periplasm), EC 3.2.1.28
   H2O + Trehalose → 2 D-Glucose  (periplasm)
   Rhea 20868, 20869; KEGG R00010, R06103; MetaNetX MNXR95163

69. UDPglucose 4-epimerase, EC 5.1.3.2
   UDPglucose ⇌ UDPgalactose  (cytosol)
   Genes: CLOINNGCF_009874195_11430 or CLOINNGCF_009874195_11530 or CLOINNGCF_009874195_16630
   Rhea 22168, 22169; KEGG R00291; MetaNetX MNXR143428

70. Uridine hydrolase, EC 3.2.2.3
   H2O + Uridine → D-Ribose + Uracil  (cytosol)
   Genes: CLOINNGCF_009874195_16055
   Rhea 15577, 15578; KEGG R01080; MetaNetX MNXR105161

71. Xylose isomerase, EC 5.3.1.5
   D-Xylose ⇌ D-Xylulose  (cytosol)
   Rhea 22816, 22817; KEGG R01432; MetaNetX MNXR105253

72. Xylulokinase, EC 2.7.1.17
   ATP + D-Xylulose → ADP + H+ + D-Xylulose 5-phosphate  (cytosol)
   Genes: CLOINNGCF_009874195_13180
   Rhea 10964, 10965; KEGG R01639; MetaNetX MNXR105255

73. Amylomaltase (maltotriose), EC 2.4.1.25
   Maltose + Maltotriose → D-Glucose + Maltotetraose  (cytosol)
   Genes: CLOINNGCF_009874195_18990
   MetaNetX MNXR95800

74. Amylomaltase (maltotetraose), EC 2.4.1.25
   Maltose + Maltotetraose → D-Glucose + Maltopentaose  (cytosol)
   Genes: CLOINNGCF_009874195_18990
   MetaNetX MNXR95801

75. Amylomaltase (maltopentaose), EC 2.4.1.25
   Maltose + Maltopentaose → D-Glucose + Maltohexaose  (cytosol)
   Genes: CLOINNGCF_009874195_18990
   MetaNetX MNXR95802

76. Amylomaltase (maltohexaose), EC 2.4.1.25
   Maltose + Maltohexaose → D-Glucose + Maltoheptaose  (cytosol)
   Genes: CLOINNGCF_009874195_18990
   MetaNetX MNXR95803

77. Maltodextrin phosphorylase (maltoheptaose), EC 2.4.1.1
   Maltoheptaose + Phosphate ⇌ D-Glucose 1-phosphate + Maltohexaose  (cytosol)
   Genes: CLOINNGCF_009874195_18985
   MetaNetX MNXR101634

78. Maltodextrin phosphorylase (maltopentaose), EC 2.4.1.1
   Maltopentaose + Phosphate ⇌ D-Glucose 1-phosphate + Maltotetraose  (cytosol)
   Genes: CLOINNGCF_009874195_18985
   Rhea 29647, 29648; MetaNetX MNXR101632

79. Maltodextrin phosphorylase (maltohexaose), EC 2.4.1.1
   Maltohexaose + Phosphate ⇌ D-Glucose 1-phosphate + Maltopentaose  (cytosol)
   Genes: CLOINNGCF_009874195_18985
   Rhea 29683, 29684; MetaNetX MNXR101633

80. Maltodextrin glucosidase (maltotetraose)
   H2O + Maltotetraose → D-Glucose + Maltotriose  (cytosol)
   MetaNetX MNXR101620

81. Maltodextrin glucosidase (maltotriose), EC 3.2.1.20
   H2O + Maltotriose → D-Glucose + Maltose  (cytosol)
   MetaNetX MNXR101619

Genes: CLOINNGCF_009874195_08905, CLOINNGCF_009874195_10820, CLOINNGCF_009874195_03740, CLOINNGCF_009874195_10995, CLOINNGCF_009874195_13340, CLOINNGCF_009874195_13790, CLOINNGCF_009874195_15790, CLOINNGCF_009874195_16255, CLOINNGCF_009874195_16055, CLOINNGCF_009874195_00730, CLOINNGCF_009874195_03360, CLOINNGCF_009874195_04460, CLOINNGCF_009874195_04095, CLOINNGCF_009874195_19340, CLOINNGCF_009874195_21805, CLOINNGCF_009874195_03920, CLOINNGCF_009874195_18990, CLOINNGCF_009874195_07430, CLOINNGCF_009874195_10625, CLOINNGCF_009874195_13585, CLOINNGCF_009874195_03215, CLOINNGCF_009874195_03285, CLOINNGCF_009874195_05855, CLOINNGCF_009874195_06350, CLOINNGCF_009874195_06420, CLOINNGCF_009874195_09730, CLOINNGCF_009874195_16890, CLOINNGCF_009874195_16895, CLOINNGCF_009874195_17665, CLOINNGCF_009874195_17265, CLOINNGCF_009874195_08410, CLOINNGCF_009874195_04110, CLOINNGCF_009874195_08415, CLOINNGCF_009874195_11250, CLOINNGCF_009874195_11915, CLOINNGCF_009874195_15025, CLOINNGCF_009874195_20585, CLOINNGCF_009874195_09045, CLOINNGCF_009874195_12525, CLOINNGCF_009874195_03395, CLOINNGCF_009874195_14780, CLOINNGCF_009874195_17885, CLOINNGCF_009874195_10845, CLOINNGCF_009874195_21695, CLOINNGCF_009874195_00890, CLOINNGCF_009874195_04120, CLOINNGCF_009874195_08110, CLOINNGCF_009874195_14370, CLOINNGCF_009874195_10520, CLOINNGCF_009874195_14300, CLOINNGCF_009874195_11930, CLOINNGCF_009874195_03380, CLOINNGCF_009874195_16105, CLOINNGCF_009874195_19975, CLOINNGCF_009874195_10410, CLOINNGCF_009874195_10405, CLOINNGCF_009874195_00715, CLOINNGCF_009874195_10115, CLOINNGCF_009874195_13170, CLOINNGCF_009874195_13405, CLOINNGCF_009874195_09235, CLOINNGCF_009874195_15635, CLOINNGCF_009874195_19185, CLOINNGCF_009874195_10760, CLOINNGCF_009874195_14365, CLOINNGCF_009874195_00030, CLOINNGCF_009874195_07075, CLOINNGCF_009874195_10780, CLOINNGCF_009874195_12340, CLOINNGCF_009874195_07010, CLOINNGCF_009874195_07130, CLOINNGCF_009874195_07135, CLOINNGCF_009874195_11180, CLOINNGCF_009874195_10530, CLOINNGCF_009874195_11200, CLOINNGCF_009874195_12480, CLOINNGCF_009874195_17190, CLOINNGCF_009874195_18890, CLOINNGCF_009874195_18985, CLOINNGCF_009874195_02800, CLOINNGCF_009874195_20435, CLOINNGCF_009874195_02805, CLOINNGCF_009874195_02985, CLOINNGCF_009874195_18005, CLOINNGCF_009874195_06705, CLOINNGCF_009874195_06715, CLOINNGCF_009874195_14910, CLOINNGCF_009874195_10770, CLOINNGCF_009874195_16025, CLOINNGCF_009874195_16510, CLOINNGCF_009874195_01025, CLOINNGCF_009874195_10175, CLOINNGCF_009874195_13310, CLOINNGCF_009874195_18020, CLOINNGCF_009874195_11920, CLOINNGCF_009874195_21380, CLOINNGCF_009874195_02585, CLOINNGCF_009874195_18075, CLOINNGCF_009874195_22010, CLOINNGCF_009874195_16060, CLOINNGCF_009874195_21995, CLOINNGCF_009874195_03170, CLOINNGCF_009874195_13375, CLOINNGCF_009874195_13560, CLOINNGCF_009874195_15115, CLOINNGCF_009874195_00900, CLOINNGCF_009874195_15090, CLOINNGCF_009874195_06680, CLOINNGCF_009874195_13685, CLOINNGCF_009874195_11430, CLOINNGCF_009874195_11530, CLOINNGCF_009874195_16630, CLOINNGCF_009874195_13555, CLOINNGCF_009874195_13180